Nucleotide salvage pathway in Escherichia coli O157 H7 str TW14588
Subsystem of AGORA2 Escherichia coli O157 H7 str TW14588, a genome-scale metabolic model of Escherichia coli O157 H7 str TW14588, version 2.01. It holds 4 reactions and 4 genes.

1. Adenine Phosphoribosyltransferase, EC 2.4.2.7, 2.4.2.8
   Adenine + 5-Phospho-alpha-D-ribose 1-diphosphate → AMP + Diphosphate  (cytosol)
   Genes: ESCCO14588_RS23185

2. Guanine Phosphoribosyltransferase, EC 2.4.2.22, 2.4.2.7, 2.4.2.8
   Guanine + 5-Phospho-alpha-D-ribose 1-diphosphate → GMP + Diphosphate  (cytosol)
   Genes: ESCCO14588_RS21060 or ESCCO14588_RS21740

3. Hypoxanthine Phosphoribosyltransferase (Hypoxanthine), EC 2.4.2.8
   Hypoxanthine + 5-Phospho-alpha-D-ribose 1-diphosphate → IMP + Diphosphate  (cytosol)
   Genes: ESCCO14588_RS21060

4. uracil phosphoribosyltransferase, EC 2.4.2.9
   5-Phospho-alpha-D-ribose 1-diphosphate + uracil → Diphosphate + UMP  (cytosol)
   Genes: unknown gene and ESCCO14588_RS10715

Genes: ESCCO14588_RS23185, ESCCO14588_RS21060, ESCCO14588_RS21740, ESCCO14588_RS10715